Cardiolipin Biosynthesis CL(14:0/14:0/14:1(9Z)/28:1(9Z)) (SMP0007267, PW008125)

Organism: Saccharomyces cerevisiae
Category: Metabolic

Description
The biosynthesis of cardiolipin (CL) begins in the endoplasmic reticulum. Glycerone phosphate interacts with an NADPH resulting in the release of NADP and glycerol 3-phosphate. Glycerol 3-phosphate reacts with glycerol-3-phosphate O-acyltransferase resulting in the release of 1-acyl-sn-glycerol 3-phosphate (lysophosphatidic acid or LysoPA). The resulting compound reacts with an acyl-CoA via lysophosphatidate acyltransferase, resulting in the release of a phosphatidic acid (PA or 1,2-diacyl-sn-glycerol 3-phosphate). Phosphatidic acid is transported to the mitochondrial outer membrane. Once in, it gets transported into the mitochondrial inner membrane. The phosphatidic acid reacts with cytidine triphosphate through a phosphatidate cytidyltransferase resulting in the release of a CDP-diacylglycerol (CDP-DG). The resulting compound reacts with a glycerol 3-phosphate through a CDP-diacylglycerol-glycerol-3-phosphate 3-phosphatidyltransferase resulting in the release of cytidine monophosphate and phosphatidylglycerophosphate (PGP). PGP reacts with phosphatidylglycerophosphatase GEP4 resulting in the release of phosphatidylglycerol (PG). PG reacts with a CDP-DG through a cardiolipin synthase resulting in the release of CL and cytidine monophosphate. Cardiolipin remodelling begins with the removal of an acyl chain to form 1-monolysocardiolipin (1-MLCL) via the lipase Cld1p. This is followed by the enzyme Taz1p transferring an acyl chain from a phospholipid (e.g. phosphatidylcholine) to reform cardiolipin.

Proteins
Glycerol-3-phosphate O-acyltransferase 2 (GPT2, P36148); Glycerol-3-phosphate O-acyltransferase 1 (SCT1, P32784); acyl-CoA:lyso-phospholipid acyltransferase (ALE1, Q08548); Probable 1-acyl-sn-glycerol-3-phosphate acyltransferase (SLC1, P33333); Lipase 4 (TGL4, P36165); Lysophosphatidic acid:oleoyl-CoA acyltransferase 1 (LOA1, Q06508); Lipase 5 (TGL5, Q12043); CDP-diacylglycerol--glycerol-3-phosphate 3-phosphatidyltransferase (PGS1, P25578); Phosphatidate cytidylyltransferase, mitochondrial (TAM41, P53230); Phosphatidylglycerophosphatase GEP4, mitochondrial (GEP4, P38812); Protein UPS1, mitochondrial (UPS1, Q05776); Mitochondrial distribution and morphology protein 34 (MDM34, P53083); Phosphatidate cytidylyltransferase (CDS1, P38221); Mitochondrial distribution and morphology protein 35 (MDM35, O60200); Maintenance of mitochondrial morphology protein 1 (MMM1, P41800); Mitochondrial distribution and morphology protein 10 (MDM10, P18409); Mitochondrial distribution and morphology protein 12 (MDM12, Q92328); Cardiolipin synthase (CMP-forming) (CRD1, Q07560); lipase Cldp1 (CENPK1137D_3078, N1P9W4); transacylase Taz1p (CENPK1137D_1833, N1NWI7)

Metabolites
(2E)-Hexadecenoyl-CoA; 1-MLCL(0:0/14:0/14:0/14:1(9Z)); 1-palmitoylglycerol 3-phosphate; 2-MLCL(14:0/14:0/14:1(9Z)/0:0); CDP-DG(14:0/14:0); CDP-DG(14:1(9Z)/28:1(9Z)); CL(14:0/14:0/14:1(9Z)/28:1(9Z)); Coenzyme A; Cytidine monophosphate; Cytidine triphosphate; Glycerol 3-phosphate; Glycerone phosphate; Hydrogen Ion; NADP; NADPH; PA(14:0/14:0); PG(14:0/14:0); PGP(14:0/14:0); Palmityl-CoA; Phosphate; Pyrophosphate; Water

Reactions
1. Hydrogen Ion + Glycerone phosphate + NADPH => NADP + Glycerol 3-phosphate
2. (2E)-Hexadecenoyl-CoA + Glycerol 3-phosphate => Coenzyme A + 1-palmitoylglycerol 3-phosphate; enzyme: Glycerol-3-phosphate O-acyltransferase (GPT2, SCT1)
3. Palmityl-CoA + 1-palmitoylglycerol 3-phosphate => Coenzyme A + PA(14:0/14:0); enzyme: oleoyl-CoA: lysophosphatidate acyltransferase (LOA1, ALE1, TGL4, SLC1, TGL5)
4. Transport: PA(14:0/14:0) [Mitochondrial Outer Membrane] => PA(14:0/14:0) [Inner Membrane]; transporter: Ups1/Mdm35p heterodimer (UPS1, MDM35)
5. Transport: PA(14:0/14:0) [Endoplasmic Reticulum] => PA(14:0/14:0) [Mitochondrial Outer Membrane]; transporter: ERMES COMPLEX (MMM1, MDM12, MDM10, MDM34)
6. PA(14:0/14:0) + Cytidine triphosphate + Hydrogen Ion => CDP-DG(14:0/14:0) + Pyrophosphate; enzyme: Phosphatidate cytidylyltransferase (CDS1, TAM41); EC 2.7.7.41
7. CDP-DG(14:0/14:0) + Glycerol 3-phosphate => Cytidine monophosphate + Hydrogen Ion + PGP(14:0/14:0); enzyme: CDP-diacylglycerol--glycerol-3-phosphate 3-phosphatidyltransferase (PGS1); EC 2.7.8.5
8. Water + PGP(14:0/14:0) => PG(14:0/14:0) + Phosphate; enzyme: Phosphatidylglycerophosphatase GEP4, mitochondrial (GEP4); EC 3.1.3.27
9. CDP-DG(14:1(9Z)/28:1(9Z)) + PG(14:0/14:0) => Cytidine monophosphate + Hydrogen Ion + CL(14:0/14:0/14:1(9Z)/28:1(9Z)); enzyme: Cardiolipin synthase (CMP-forming) (CRD1); EC 2.7.8.41
10. CL(14:0/14:0/14:1(9Z)/28:1(9Z)) => CL(14:0/14:0/14:1(9Z)/28:1(9Z)) (the change is not specified)
11. CL(14:0/14:0/14:1(9Z)/28:1(9Z)) => 1-MLCL(0:0/14:0/14:0/14:1(9Z)); enzyme: lipase Cldp1 (CENPK1137D_3078)
12. 1-MLCL(0:0/14:0/14:0/14:1(9Z)) => 2-MLCL(14:0/14:0/14:1(9Z)/0:0)
13. 2-MLCL(14:0/14:0/14:1(9Z)/0:0) => 2-MLCL(14:0/14:0/14:1(9Z)/0:0) (the change is not specified)
14. 2-MLCL(14:0/14:0/14:1(9Z)/0:0) => CL(14:0/14:0/14:1(9Z)/28:1(9Z)); enzyme: transacylase Taz1p (CENPK1137D_1833)